One subsystem of AGORA2 Staphylococcus warneri SG1, a genome-scale metabolic model of Staphylococcus warneri SG1, version 2.01: 10 reactions and 8 genes.

- ATP + Cobinamide + H+ ⇌ Adenosyl cobinamide + triphosphate(5-) in the cytosol. Cobinamide adenyltransferase (EC 2.5.1.17), no gene assigned. MetaNetX MNXR81868.
- Adenosyl cobinamide + ATP → Adenosyl cobinamide phosphate + ADP + H+ in the cytosol. Adenosyl cobinamide kinase (EC 2.7.1.156), encoded by g.31042.CDS.2236 or g.31042.CDS.279. MetaNetX MNXR81559.
- Adenosyl cobinamide phosphate + GTP + H+ → Adenosine-GDP-cobinamide + Diphosphate in the cytosol. Adenosyl cobinamide phosphate guanyltransferase (EC 2.7.1.156), no gene assigned. MetaNetX MNXR356.
- Adenosine-GDP-cobinamide + N1-(alpha-D-ribosyl)-5,6-dimethylbenzimidazole → Adenosylcobalamin + GMP + H+ in the cytosol. Adenosylcobalamin 5-phosphate synthase (EC 3.1.3.73), no gene assigned. MetaNetX MNXR81563.
- Adenosyl cobinamide + GTP → Adenosyl cobinamide phosphate + GDP + H+ in the cytosol. Adenosyl cobinamide kinase (GTP) (EC 2.7.1.156), encoded by g.31042.CDS.2236 or g.31042.CDS.279. MetaNetX MNXR85460.
- N1-(5-Phospho-alpha-D-ribosyl)-5,6-dimethylbenzimidazole + H2O → phosphate + N1-(alpha-D-ribosyl)-5,6-dimethylbenzimidazole in the cytosol. alpha-ribazole 5-phosphate phosphatase (EC 3.1.3.-), no gene assigned. MetaNetX MNXR4671.
- S-Adenosyl-L-methionine + Uroporphyrinogen III ⇌ S-Adenosyl-L-homocysteine + H+ + Precorrin 1 in the cytosol. S adenosyl L methionine uroporphyrinogen III C methyltransferase, encoded by g.31042.CDS.519 or g.31042.CDS.395. MetaNetX MNXR5475.
- S-Adenosyl-L-methionine + Precorrin 1 ⇌ S-Adenosyl-L-homocysteine + dihydrosirohydrochlorin in the cytosol. S adenosyl L methionine precorrin 1 C methyltransferase, encoded by g.31042.CDS.519 or g.31042.CDS.395. MetaNetX MNXR6043.
- dihydrosirohydrochlorin + NAD+ → H+ + NADH + sirohydrochlorin in the cytosol. sirohydrochlorin dehydrogenase (NAD) (EC 1.3.1.76, 2.1.1.107), encoded by 1194526.3.263_2.peg or 1194526.3.264_1.peg or 1194526.3.488_2.peg. MetaNetX MNXR69898.
- Fe2+ + sirohydrochlorin → 3 H+ + Siroheme in the cytosol. sirohydrochlorin ferrochelatase (EC 2.1.1.107, 1.3.1.76, 4.99.1.4), encoded by g.31042.CDS.769. MetaNetX MNXR69900.

Subsystem: Vitamin B12 metabolism